AGORA2 Escherichia coli P0302308 3: Methionine and cysteine metabolism
Organism: Escherichia coli P0302308 3
20 reactions and 21 genes.

reaction | equation | compartment | EC | gene rule | PMID
5MTHCYST: Methyltransferase | 5 Methyltetrahydropteroyltri L glutamate + S-Adenosyl-L-homocysteine + proton ⇌ S-Adenosyl-L-methionine + Tetrahydropteroyltri L glutamate | cytosol | 2.1.1.- | ECP03023083_RS22880 | -
AHCYSNS_r: S-adenosylhomocysteine nucleosidase reversible | S-Adenosyl-L-homocysteine + Water ⇌ Adenine + S-Ribosyl-L-homocysteine | cytosol | 3.2.2.9 | ECP03023083_RS02235 and ECP03023083_RS02235 | -
RHCCE: S-ribosylhomocysteine cleavage enzyme | S-Ribosyl-L-homocysteine → 4,5-dihydroxy-2,3-pentanedione + L-homocysteine | cytosol | 4.4.1.21 | ECP03023083_RS16300 | -
CYSTS: Cystathionine Beta-Synthase | L-homocysteine + L-serine → L-cystathionine + Water | cytosol | 4.2.1.22 | 1116155.3.2948_5.peg or 1116155.3.2954_5.peg | -
CYSTL: cystathionine b-lyase | L-cystathionine + Water → L-homocysteine + Ammonium + Pyruvate | cytosol | 4.4.1.8 | 1116155.3.3653_18.peg | -
METS: Methionine Synthase | 5-Methyltetrahydrofolate + L-homocysteine → proton + L-methionine + 5,6,7,8-Tetrahydrofolate | cytosol | 2.1.1.13 | 1116155.3.4714.peg | -
METAT: Methionine Adenosyltransferase | ATP + Water + L-methionine → S-Adenosyl-L-methionine + hydrogenphosphate + Diphosphate | cytosol | 2.5.1.6 | ECP03023083_RS17780 | -
METSOXR1r: L-methionine-S-oxide reductase, reversible | L-Methionine Sulfoxide + Reduced thioredoxin ⇌ Water + L-methionine + Oxidized thioredoxin | cytosol | 1.8.4.13, 1.8.4.14 | ECP03023083_RS25015 | -
CYSS3r: cysteine synthase (Thiosulfate) | O-Acetyl-L-serine + Reduced thioredoxin + thiosulfate(2-) ⇌ Acetate + L-cysteine + proton + Sulfite + Oxidized thioredoxin | cytosol | 2.5.1.47 | ECP03023083_RS14960 | -
CYSDS: Cysteine Desulfhydrase | L-cysteine + Water → Hydrogen sulfide + Ammonium + Pyruvate | cytosol | 4.4.1.1 | ECP03023083_RS18420 | -
CYSS: cysteine synthase | O-Acetyl-L-serine + Hydrogen sulfide → Acetate + L-cysteine + proton | cytosol | 2.5.1.47 | 1116155.3.2948_5.peg or 1116155.3.2954_5.peg | -
METB1: O-Acetyl-L-homoserine succinate-lyase (adding cysteine) | O-Acetyl-L-homoserine + L-cysteine → Acetate + L-cystathionine + proton | cytosol | 2.5.1.48 | 1116155.3.4644.peg | -
SHSL1r: O-succinylhomoserine lyase reversible | L-cysteine + O-Succinyl-L-homoserine ⇌ L-cystathionine + proton + Succinate | cytosol | 4.2.99.9 | ECP03023083_RS23475 | -
SHSL4r: O-succinylhomoserine lyase (elimination), reversible | Water + O-Succinyl-L-homoserine ⇌ 2-Oxobutanoate + proton + Ammonium + Succinate | cytosol | 4.2.99.9 | ECP03023083_RS23475 | -
MTHPTGHM: 5 methyltetrahydropteroyltriglutamate homocysteine S methyltransferase | 5 Methyltetrahydropteroyltri L glutamate + L-homocysteine → L-methionine + Tetrahydropteroyltri L glutamate | cytosol | 2.1.1.14 | 1116155.3.4529_18.peg | -
HSST: homoserine O-succinyltransferase | L-homoserine + Succinyl-CoA → Coenzyme A + O-Succinyl-L-homoserine | cytosol | 2.3.1.46 | 1116155.3.4706.peg | -
RE3009C | Phosphoadenosine phosphosulfate + Reduced thioredoxin → 2 proton + adenosine 3,5-bismonophosphate(4-) + Sulfite + Oxidized thioredoxin | cytosol | - | unknown gene and ECP03023083_RS16725 | -
SERATi: Serine acetyltransferase (EC 2.3.1.30) | Acetyl-CoA + L-serine → O-Acetyl-L-serine + Coenzyme A | cytosol | 2.3.1.30 | 1116155.3.4256_1.peg | -
UNK3: 2-keto-4-methylthiobutyrate transamination | 2-keto-4-methylthiobutyrate + L-glutamate → 2-Oxoglutarate + L-methionine | cytosol | 2.6.1.5, 2.6.1.57 | ECP03023083_RS04615 | -
r0060: L-Serine Ammonia-Lyase Ec:4.3.1.17 | L-serine → Ammonium + Pyruvate | cytosol | 4.3.1.17 | (ECP03023083_RS10405 or ECP03023083_RS16905 or ECP03023083_RS18950) and (ECP03023083_RS10405 or ECP03023083_RS16905 or ECP03023083_RS18950) | -

Genes: ECP03023083_RS22880, ECP03023083_RS02235, ECP03023083_RS18420, 1116155.3.2948_5.peg, 1116155.3.2954_5.peg, ECP03023083_RS14960, 1116155.3.3653_18.peg, 1116155.3.4706.peg, ECP03023083_RS17780, 1116155.3.4644.peg, 1116155.3.4714.peg, ECP03023083_RS25015, 1116155.3.4529_18.peg, ECP03023083_RS16725, ECP03023083_RS16300, 1116155.3.4256_1.peg, ECP03023083_RS23475, ECP03023083_RS04615, ECP03023083_RS10405, ECP03023083_RS16905, ECP03023083_RS18950